KBase model GCF_001314945.1: genome-scale metabolic model of Apilactobacillus kunkeei

The model has 836 reactions, 820 metabolites and 424 genes. Metabolites by compartment: cytosol 746, extracellular space 74.
The model file names no subsystems; reactions are grouped by the subsystem or pathway that their identifiers have in BiGG, VMH, KEGG or MetaCyc, so a group may be only a fragment of its pathway.

Subsystems (reactions, genes):
- Reactions with no subsystem: 221, 155
- Exchange and demand reactions: 75, 0
- Transport: 53, 37
- Pyrimidine metabolism: 42, 32
- Purine metabolism: 40, 34
- Glycerophospholipid metabolism: 38, 8
- Fatty acid biosynthesis: 26, 7
- Porphyrin and chlorophyll metabolism: 20, 2
- Transport, Inner Membrane: 13, 18
- Glycolysis / Gluconeogenesis: 13, 16
- Arginine and proline metabolism: 12, 8
- Cysteine and methionine metabolism: 12, 9
- Pentose phosphate pathway: 12, 11
- Ubiquinone and other terpenoid-quinone biosynthesis: 12, 4
- Pantothenate and CoA biosynthesis: 11, 5
- Glycine, serine and threonine metabolism: 11, 11
- Alanine, aspartate and glutamate metabolism: 10, 11
- Terpenoid backbone biosynthesis: 10, 7
- Amino sugar and nucleotide sugar metabolism: 9, 9
- Riboflavin metabolism: 9, 1
- Folate biosynthesis: 9, 3
- Lysine biosynthesis: 8, 4
- Thiamine metabolism: 8, 6
- One carbon pool by folate: 8, 7
- Nicotinate and nicotinamide metabolism: 8, 5
- Peptidoglycan biosynthesis: 7, 3
- Valine, leucine and isoleucine degradation: 7, 1
- Fatty acid elongation: 6, 1
- Glyoxylate and dicarboxylate metabolism: 6, 3
- Inorganic Ion Transport and Metabolism: 5, 10
- Pyruvate metabolism: 5, 6
- Benzoate degradation: 5, 3
- Phenylalanine, tyrosine and tryptophan biosynthesis: 4, 1
- Histidine metabolism: 4, 0
- Vitamin B6 metabolism: 3, 2
- Phenylalanine metabolism: 3, 1
- Starch and sucrose metabolism: 3, 2
- Propanoate metabolism: 3, 2
- D-Glutamine and D-glutamate metabolism: 3, 3
- Cofactor and Prosthetic Group Biosynthesis: 3, 2
- Tryptophan metabolism: 3, 0
- Tyrosine metabolism: 3, 0
- Taurine and hypotaurine metabolism: 2, 2
- Transport, Vacuolar: 2, 1
- Inositol phosphate metabolism: 2, 1
- Oxidative Phosphorylation: 2, 2
- Synthesis and degradation of ketone bodies: 2, 1
- Pentose and glucuronate interconversions: 2, 3
- Butanoate metabolism: 2, 1
- Nitrogen metabolism: 2, 1
- Streptomycin biosynthesis: 2, 2
- Citric Acid Cycle: 2, 1
- Glutathione metabolism: 2, 1
- D-Alanine metabolism: 2, 1
- Transport, extracellular: 2, 1
- Glycerolipid metabolism: 2, 4
- superpathway of chorismate metabolism: 2, 0
- beta-Alanine metabolism: 2, 0
- Valine, leucine and isoleucine biosynthesis: 2, 0
- (aminomethyl)phosphonate degradation: 1, 1
- Purine and Pyrimidine Biosynthesis: 1, 1
- Fatty Acid Degradation: 1, 1
- poly(ribitol phosphate) wall teichoic acid biosynthesis I (B. subtilis): 1, 1
- glycerol degradation I: 1, 1
- superpathway of phospholipid biosynthesis I (bacteria): 1, 2
- Peptidoglycan Metabolism: 1, 1
- Lysine degradation: 1, 0
- Alternate Carbon Metabolism: 1, 1
- Galactose metabolism: 1, 1
- rubber biosynthesis: 1, 1
- heterolactic fermentation: 1, 1
- ATP biosynthesis: 1, 8
- Carbon fixation in photosynthetic organisms: 1, 1
- Fructose and mannose metabolism: 1, 1
- Citrate cycle (TCA cycle): 1, 1
- superpathway of methylglyoxal degradation: 1, 2
- enterobacterial common antigen biosynthesis: 1, 1
- aerobic respiration I (cytochrome c): 1, 1
- L-methionine salvage from L-homocysteine: 1, 1
- Carbon fixation pathways in prokaryotes: 1, 1
- Nucleotide Metabolism: 1, 1
- superpathway of histidine, purine, and pyrimidine biosynthesis: 1, 1
- Transport, Outer Membrane Porin: 1, 2
- pentose phosphate pathway (oxidative branch) I: 1, 1
- Cofactor Metabolism: 1, 0
- L-lysine biosynthesis I: 1, 0
- UTP and CTP dephosphorylation II: 1, 0
- Aminobenzoate degradation: 1, 0
- Valine, leucine, and isoleucine metabolism: 1, 0
- Sulfur metabolism: 1, 0
- Toluene degradation: 1, 0
- Vitamins and Cofactor Biosynthesis: 1, 0
- superpathway of branched chain amino acid biosynthesis: 1, 0
- Teichoic acid biosynthesis: 1, 0
- Central Metabolism: 1, 0
- Threonine and Lysine Metabolism: 1, 0
- Fatty acid synthesis: 1, 0
- L-leucine degradation I: 1, 0

Biomass reaction GramPositiveBiomass auto biomass: 41.2914 ATP + 0.00793966 NAD + 0.00793966 NADP + 0.00793966 CoA + 0.00793966 FAD + 0.00793966 Pyridoxal phosphate + 0.00793966 S-Adenosyl-L-methionine + 0.261005 L-Glutamate + 0.00793966 Heme + 0.00793966 Mn2+ + 0.409331 Glycine + 0.00793966 Zn2+ + 0.267561 L-Alanine + 0.0424026 GTP + 0.323695 L-Lysine + 0.148326 L-Aspartate + 0.00793966 GSH + 0.00793966 Sulfate + 0.193398 L-Arginine + 0.0261242 CTP + 0.261005 L-Glutamine + 0.216753 L-Serine + 0.00793966 TPP + 0.00793966 Cu2+ + 0.113498 L-Methionine + 0.0282247 UTP + 0.00793966 Ca2+ + 0.0544956 L-Tryptophan + 0.176189 L-Phenylalanine + 41.257 H+ + 0.11104 L-Tyrosine + 0.056954 L-Cysteine + 0.00793966 Tetrahydrofolate + 0.00793966 Cl- + 0.34746 L-Leucine + 0.0169594 dATP + 0.00793966 Putrescine + 0.0819482 L-Histidine + 0.161028 L-Proline + 0.148326 L-Asparagine + 0.00793966 Co2+ + 0.307716 L-Valine + 0.186842 L-Threonine + 0.00793966 Calomide + 0.00793966 10-Formyltetrahydrofolate + 0.00793966 K+ + 0.00793966 Riboflavin + 0.00991762 dGTP + 0.00793966 Mg + 0.00793966 Spermidine + 0.270429 L-Isoleucine + 0.00793966 5-Methyltetrahydrofolate + 0.00991762 dCTP + 0.0169594 TTP + 0.00793966 Siroheme + 0.00180606 Bactoprenyl diphosphate + 0.00793966 Fe2+ + 0.00793966 fe3 + 0.00180606 tcam + 0.00793966 ACP + 0.00793966 2-Demethylmenaquinone 8 + 0.00793966 Menaquinone 8 + 0.00858713 phosphatidylethanolamine dioctadecanoyl + 0.00858713 Phosphatidylglycerol dioctadecanoyl + 0.00793966 Ubiquinone-8 + 0.00180606 Peptidoglycan polymer (n subunits) + 0.00180606 glycerol teichoic acid (n=45), linked, unsubstituted + 0.00180606 glycerol teichoic acid (n=45), linked, D-ala substituted + 0.00180606 glycerol teichoic acid (n=45), linked, glucose substituted + 0.00858713 Diisoheptadecanoylphosphatidylethanolamine + 0.00858713 Dianteisoheptadecanoylphosphatidylethanolamine + 0.00858713 Diisoheptadecanoylphosphatidylglycerol + 0.00858713 Dianteisoheptadecanoylphosphatidylglycerol + 0.00180606 Stearoyllipoteichoic acid (n=24), linked, unsubstituted + 0.00180606 Isoheptadecanoyllipoteichoic acid (n=24), linked, unsubstituted + 0.00180606 Anteisoheptadecanoyllipoteichoic acid (n=24), linked, unsubstituted + 0.00180606 Stearoyllipoteichoic acid (n=24), linked, glucose substituted + 0.00180606 Isoheptadecanoyllipoteichoic acid (n=24), linked, glucose substituted + 0.00180606 Anteisoheptadecanoyllipoteichoic acid (n=24), linked, glucose substituted + 0.00180606 Stearoyllipoteichoic acid (n=24), linked, N-acetyl-D-glucosamine + 0.00180606 Isoheptadecanoyllipoteichoic acid (n=24), linked, N-acetyl-D-glucosamine + 0.00180606 Anteisoheptadecanoyllipoteichoic acid (n=24), linked, N-acetyl-D-glucosamine + 0.00180606 Stearoyllipoteichoic acid (n=24), linked, D-alanine substituted + 0.00180606 Isoheptadecanoyllipoteichoic acid (n=24), linked, D-alanine substituted + 0.00180606 Anteisoheptadecanoyllipoteichoic acid (n=24), linked, D-alanine substituted + 0.00858713 Stearoylcardiolipin (B. subtilis) + 0.00858713 Isoheptadecanoylcardiolipin (B. subtilis) + 0.00858713 Anteisoheptadecanoylcardiolipin (B. subtilis) + Protein biosynthesis + DNA replication + RNA transcription => 45.354 H2O + 41.257 ADP + 41.2491 Phosphate + 0.1849 PPi + 0.00793966 Dimethylbenzimidazole + 0.00793966 Cobinamide + Biomass + 0.00793966 apo-ACP + 0.00722423 Peptidoglycan polymer (n-1 subunits)